Arginine and proline metabolism in Klebsiella pneumoniae ATCC BAA 2146
Subsystem of AGORA2 Klebsiella pneumoniae ATCC BAA 2146, a genome-scale metabolic model of Klebsiella pneumoniae ATCC BAA 2146, version 2.01. It holds 47 reactions and 98 genes.
Reactions are grouped by the subsystem they have in other AGORA2 strains.

1. 1-Pyrroline-4-hydroxy-2-carboxylate aminohydrolase (decyclizing), EC 3.5.4.22
   1-Pyrroline-4-hydroxy-2-carboxylate + H2O + H+ ⇌ 2,5-Dioxopentanoate + Ammonium  (cytoplasm)
   Genes: G000_RS24275 or WP_004152032.1
   MetaNetX MNXR93752

2. 5-deoxyadenosine nuclosidase
   5-Deoxyadenosine + H2O → 5-deoxyribose + Adenine  (cytoplasm)

3. N-acetylornithine carbamoyltransferase, EC 2.1.3.9
   N(2)-acetyl-L-ornithine + Carbamoyl phosphate → N-Acetyl-L-citrulline + phosphate  (cytoplasm)
   Genes: WP_002893604.1 or WP_002895753.1 or WP_002916513.1 or WP_052453871.1 or WP_002893603.1 or G000_RS09105 or G000_RS12155 or WP_002913734.1
   MetaNetX MNXR8742

4. Trans-aconitate methyltransferase, EC 2.1.1.144
   trans-Aconitate + S-Adenosyl-L-methionine → E-3-carboxy-2-pentenedioate 6-methyl ester + S-Adenosyl-L-homocysteine  (cytoplasm)
   Genes: WP_004151628.1 or G000_RS17940
   MetaNetX MNXR441

5. S-Adenosyl-L-methionine:[myelin-basic-protein]-arginine N-omega methyltransferase
   S-Adenosyl-L-methionine + [Myeline basic protein] L-arginine ⇌ S-Adenosyl-L-homocysteine + H+ + [Myeline basic protein] N(omega)-methyl-L-arginine  (cytoplasm)
   Genes: WP_002894756.1 or WP_004151753.1

6. acetylornithine transaminase, EC 2.6.1.11
   N(2)-acetyl-L-ornithine + 2-Oxoglutarate ⇌ 2-acetamido-5-oxopentanoate + L-glutamate  (cytoplasm)
   Genes: 1263871.3.4744_7.peg
   MetaNetX MNXR30610

7. glutamate 5-kinase, EC 2.7.2.11
   ATP + L-glutamate → ADP + L-Glutamate 5-phosphate  (cytoplasm)
   Genes: 1263871.3.399.peg
   MetaNetX MNXR32778

8. Glutamate-5-semialdehyde dehydrogenase, reversible, EC 1.2.1.41
   L-Glutamate 5-phosphate + H+ + NADPH ⇌ L-Glutamate 5-semialdehyde + NADP+ + phosphate  (cytoplasm)
   Genes: 1263871.3.398.peg
   MetaNetX MNXR2454

9. ornithine transacetylase, EC 2.3.1.35
   N(2)-acetyl-L-ornithine + L-glutamate ⇌ N-acetyl-L-glutamate(2-) + Ornithine  (cytoplasm)
   Genes: 1263871.3.4743_17.peg
   MetaNetX MNXR32051

10. acetylglutamate kinase, EC 2.7.2.8
   N-acetyl-L-glutamate(2-) + ATP → N-acetyl-L-gamma-glutamyl phosphate(3-) + ADP  (cytoplasm)
   Genes: WP_002883014.1 or G000_RS04370 or G000_RS04370 or WP_002883014.1
   MetaNetX MNXR382

11. L-Arginine:glycine amidinotransferase
   4-Aminobutanoate + L-arginine ⇌ 4-Guanidinobutanoate + Ornithine  (cytoplasm)
   Genes: G000_RS04400 or G000_RS26700 or WP_002913732.1 or G000_RS12160 or WP_002887897.1

12. 4-Guanidinobutanoate amidinohydrolase
   4-Guanidinobutanoate + H2O ⇌ 4-Aminobutanoate + Urea  (cytoplasm)
   Genes: WP_002894156.1 or WP_002920241.1 or G000_RS06810 or G000_RS22555 or G000_RS15935

13. urease, EC 3.5.1.5
   H2O + 2 H+ + Urea → CO2 + 2 Ammonium  (cytoplasm)
   Genes: (G000_RS08295 and G000_RS08300 and G000_RS08290) or ((WP_002916877.1 or G000_RS08275) and (WP_004150924.1 or G000_RS08280) and (WP_002916869.1 or G000_RS08305) and G000_RS08285)
   MetaNetX MNXR84402

14. Adenosylmethionine Decarboxylase, EC 4.1.1.50
   S-Adenosyl-L-methionine + H+ → S-Adenosylmethioninamine + CO2  (cytoplasm)
   Genes: G000_RS26110
   Rhea 15984; KEGG R00178; MetaNetX MNXR95455

15. allophanate hydrolase, EC 3.5.1.54
   Allophanate + H2O + 3 H+ → 2 CO2 + 2 Ammonium  (cytoplasm)
   Genes: G000_RS22095 and G000_RS22100
   MetaNetX MNXR81667

16. amidase, EC 3.5.1.4
   4-Guanidinobutanamide + H2O → 4-Guanidinobutanoate + Ammonium  (cytoplasm)
   Genes: G000_RS22415 or G000_RS25585
   MetaNetX MNXR81677

17. amidase, EC 3.5.1.4
   H2O + 2-Phenylacetamide → Ammonium + phenylacetate  (cytoplasm)
   Genes: G000_RS22415 or G000_RS25585
   MetaNetX MNXR81678

18. amidase, EC 3.5.1.4
   Acetamide + H2O → Acetate + Ammonium  (cytoplasm)
   Genes: G000_RS25585 or G000_RS22415
   MetaNetX MNXR81680

19. amidase, EC 3.5.1.4
   Acrylamide + H2O → acrylate + Ammonium  (cytoplasm)
   Genes: G000_RS25585 or G000_RS22415
   MetaNetX MNXR81681

20. arginine decarboxylase, EC 4.1.1.19
   L-arginine + H+ → agmatinium(2+) + CO2  (cytoplasm)
   Genes: G000_RS09015 or WP_004200636.1
   MetaNetX MNXR778

21. agmatinase, EC 3.5.3.11
   agmatinium(2+) + H2O → Putrescine + Urea  (cytoplasm)
   Genes: G000_RS09020 or WP_002916572.1 or WP_004151024.1
   MetaNetX MNXR558

22. Spermidine:putrescine 4-aminobutyltransferase
   Putrescine + Spermidine ⇌ trimethylenediaminium + Homospermidine  (cytoplasm)
   Genes: G000_RS04445

23. Putrescine:putrescine 4-aminobutyltransferase (ammonia-forming)
   2 Putrescine ⇌ Homospermidine + Ammonium  (cytoplasm)
   Genes: G000_RS04445

24. Putrescine Transaminase, EC 2.6.1.29
   2-Oxoglutarate + Putrescine → 4-Aminobutanal + L-glutamate  (cytoplasm)
   Genes: WP_004174227.1 or G000_RS08115
   MetaNetX MNXR32288

25. Arginine racemase
   L-arginine ⇌ D-arginine  (cytoplasm)
   Genes: G000_RS03925 or G000_RS12540

26. Arginine succinyltransferase, EC 2.3.1.109
   L-arginine + Succinyl-CoA → CoA + H+ + N2-Succinyl-L-arginine  (cytoplasm)
   Genes: WP_004140076.1 or G000_RS24945 or G000_RS19365 or WP_002901491.1
   MetaNetX MNXR879

27. Succinylarginine dihydrolase, EC 2.6.1.69
   2 H2O + 2 H+ + N2-Succinyl-L-arginine → CO2 + 2 Ammonium + N2-Succinyl-L-ornithine  (cytoplasm)
   Genes: G000_RS19355 or G000_RS24935 or WP_002903055.1 or WP_002901534.1
   MetaNetX MNXR84149

28. Succinylornithine transaminase, EC 2.6.1.81
   2-Oxoglutarate + N2-Succinyl-L-ornithine → L-glutamate + N2-Succinyl-L-glutamate 5-semialdehyde  (cytoplasm)
   Genes: G000_RS19370 or G000_RS24950
   MetaNetX MNXR32423

29. Succinylglutamic semialdehyde dehydrogenase, EC 1.2.1.71
   H2O + NAD+ + N2-Succinyl-L-glutamate 5-semialdehyde → 2 H+ + NADH + N2-Succinyl-L-glutamate  (cytoplasm)
   Genes: G000_RS24940 or G000_RS19360
   MetaNetX MNXR4831

30. Succinylglutamate desuccinylase, EC 3.5.1.96
   H2O + N2-Succinyl-L-glutamate → L-glutamate + Succinate  (cytoplasm)
   Genes: G000_RS24930 or G000_RS19350 or WP_002901538.1 or WP_002903056.1 or G000_RS24930 or G000_RS19350 or WP_002901538.1 or WP_002903056.1
   MetaNetX MNXR32394

31. Creatinine iminohydrolase
   creatinine + H2O + H+ ⇌ N-Methylhydantoin + Ammonium  (cytoplasm)
   Genes: WP_004103714.1 or G000_RS19085 or WP_002901778.1

32. L-Erythro-4-Hydroxyglutamate:2-Oxoglutarate Aminotransferase, EC 2.6.1.1
   2-Oxoglutarate + erythro-4-hydroxy-L-glutamate(1-) → 4-hydroxy-2-oxoglutarate(2-) + L-glutamate  (cytoplasm)
   Genes: G000_RS20730 or G000_RS22870 or G000_RS23920 or G000_RS22865 or G000_RS25230
   MetaNetX MNXR33771

33. 2-dehydro-3-deoxy-phosphogluconate aldolase, EC 4.1.2.14
   4-hydroxy-2-oxoglutarate(2-) ⇌ glyoxylate + Pyruvate  (cytoplasm)
   Genes: ((G000_RS14330 or G000_RS02495) and G000_RS14330) or G000_RS02495 or G000_RS14330
   MetaNetX MNXR1487

34. gamma-glutamyl-gamma aminobutyric acid dehydrogenase, EC 1.2.1.-
   gamma-glutamyl-gamma-butyraldehyde + H2O + NADP+ ⇌ gamma-glutamyl-gamma aminobutyric acid + 2 H+ + NADPH  (cytoplasm)
   Genes: G000_RS20365 or WP_002913227.1 or WP_002920570.1 or WP_004199947.1 or G000_RS17290 or G000_RS06565
   MetaNetX MNXR2598

35. Gamma-glutamyl-gamma aminobutyric acid dehydrogenase, NAD, EC 1.2.1.-
   gamma-glutamyl-gamma-butyraldehyde + H2O + NAD+ ⇌ gamma-glutamyl-gamma aminobutyric acid + 2 H+ + NADH  (cytoplasm)
   Genes: G000_RS20365 or G000_RS17290 or WP_004199947.1 or WP_002920570.1 or WP_002913227.1 or G000_RS06565
   MetaNetX MNXR85589

36. methylthioadenosine nucleosidase, EC 3.2.2.16
   5-Methylthioadenosine + H2O → 5-Methylthio-D-ribose + Adenine  (cytoplasm)
   Genes: G000_RS25860 and G000_RS25860
   MetaNetX MNXR3638

37. 5-methylthioribose kinase, EC 2.7.1.100
   5-Methylthio-D-ribose + ATP → 5-Methylthio-5-deoxy-D-ribose 1-phosphate + ADP + H+  (cytoplasm)
   Genes: G000_RS22585
   MetaNetX MNXR3651

38. 5-Methylthioribose-1-Phosphate Isomerase, EC 5.3.1.23
   5-Methylthio-5-deoxy-D-ribose 1-phosphate ⇌ 5-Methylthio-5-deoxy-D-ribulose 1-phosphate  (cytoplasm)
   Genes: G000_RS22580
   Rhea 19992; KEGG R04420; MetaNetX MNXR101759

39. 5-Methylthio-5-Deoxy-D-Ribulose 1-Phosphate Dehydratase, EC 4.2.1.109
   5-Methylthio-5-deoxy-D-ribulose 1-phosphate → 2,3-diketo-5-methylthio-1-phosphopentane + H2O  (cytoplasm)
   Genes: G000_RS22540
   Rhea 15552; KEGG R07392; MetaNetX MNXR101445

40. L-ProlineNADP+ 5-oxidoreductase, EC 1.5.1.2
   NADP+ + L-proline ⇌ 1-Pyrroline-5-carboxylate + 2 H+ + NADPH  (cytoplasm)
   Genes: G000_RS24465 or WP_002890227.1
   MetaNetX MNXR7299

41. L-ProlineNAD+ 5-Oxidoreductase, EC 1.5.1.2, 1.5.99.8
   NAD+ + L-proline → 1-Pyrroline-5-carboxylate + 2 H+ + NADH  (cytoplasm)
   Genes: G000_RS24465 or WP_002890227.1
   Rhea 14108; KEGG R01248; MetaNetX MNXR102303

42. Proline Dehydrogenase, EC 1.5.-.-, 1.5.99.8
   FAD + L-proline → 1-Pyrroline-5-carboxylate + FADH2 + H+  (cytoplasm)
   Genes: G000_RS20250
   KEGG R10507; MetaNetX MNXR103187

43. Proline dehydrogenase (trans-4-Hydroxy-L-proline), EC 1.5.99.8
   trans-4-hydroxy-L-proline + FAD ⇌ L-1-Pyrroline-3-hydroxy-5-carboxylate + FADH2 + H+  (cytoplasm)
   Genes: G000_RS20250
   MetaNetX MNXR85051

44. Glutathionylspermidine amidase, EC 3.5.1.78
   Glutathionylspermidine + H2O → Reduced glutathione + Spermidine  (cytoplasm)
   Genes: G000_RS08550 or G000_RS27070
   MetaNetX MNXR2822

45. Glutathionylspermidine synthetase, EC 6.3.1.8
   ATP + Reduced glutathione + Spermidine → ADP + Glutathionylspermidine + H+ + phosphate  (cytoplasm)
   Genes: G000_RS08550
   MetaNetX MNXR2823

46. Spermidine acetyltransferase, EC 2.3.1.57
   Acetyl-CoA + Spermidine → N(1)-acetylspermidinium(2+) + CoA + H+  (cytoplasm)
   Genes: G000_RS18310 or WP_002903719.1
   MetaNetX MNXR104491

47. Spermidine acetyltransferase (N8), EC 2.3.1.57, 2.6.1.29
   Acetyl-CoA + Spermidine → CoA + H+ + N(8)-acetylspermidinium(2+)  (cytoplasm)
   Genes: G000_RS18310 or WP_002903719.1
   MetaNetX MNXR104492

Genes: G000_RS24275, WP_004152032.1, WP_002894156.1, WP_002920241.1, G000_RS06810, G000_RS22555, G000_RS15935, WP_002883014.1, G000_RS04370, WP_002893604.1, WP_002895753.1, WP_002916513.1, WP_052453871.1, WP_002893603.1, G000_RS09105, G000_RS12155, WP_002913734.1, WP_004151628.1, G000_RS17940, 1263871.3.4744_7.peg, G000_RS26110, G000_RS09020, WP_002916572.1, WP_004151024.1, G000_RS22095, G000_RS22100, G000_RS22415, G000_RS25585, G000_RS04400, G000_RS26700, WP_002913732.1, G000_RS12160, WP_002887897.1, G000_RS09015, WP_004200636.1, G000_RS03925, G000_RS12540, WP_004140076.1, G000_RS24945, G000_RS19365, WP_002901491.1, WP_004103714.1, G000_RS19085, WP_002901778.1, G000_RS14330, G000_RS02495, G000_RS20730, G000_RS22870, G000_RS23920, G000_RS22865, G000_RS25230, 1263871.3.398.peg, G000_RS20365, WP_002913227.1, WP_002920570.1, WP_004199947.1, G000_RS17290, G000_RS06565, 1263871.3.399.peg, G000_RS08550, G000_RS27070, WP_002894756.1, WP_004151753.1, G000_RS22540, G000_RS25860, G000_RS22580, G000_RS22585, 1263871.3.4743_17.peg, G000_RS24465, WP_002890227.1, G000_RS20250, G000_RS04445, WP_004174227.1, G000_RS08115, G000_RS19355, G000_RS24935, WP_002903055.1, WP_002901534.1, G000_RS24930, G000_RS19350, WP_002901538.1, WP_002903056.1, G000_RS24940, G000_RS19360, G000_RS19370, G000_RS24950, G000_RS18310, WP_002903719.1, G000_RS08295, G000_RS08300, G000_RS08290, WP_002916877.1, G000_RS08275, WP_004150924.1, G000_RS08280, WP_002916869.1, G000_RS08305, G000_RS08285